Prevotella copri CB7 DSM 18205 (maitevs/proyecto_redes): Citric Acid Cycle
Organism: Segatella copri DSM 18205
12 reactions and 18 genes.
The model file names no subsystems; reactions are grouped by the subsystem or pathway that their identifiers have in BiGG, VMH, KEGG or MetaCyc, so a group may be only a fragment of its pathway.

1. Aconitase (half-reaction A, Citrate hydro-lyase), EC 4.2.1.3
   Citrate <-> Cis-aconitate(3-) + H2O  (cytosol)
   Genes: 537011_5_peg_1340 or 537011_5_peg_3681

2. Aconitase (half-reaction B, Isocitrate hydro-lyase), EC 4.2.1.3
   Cis-aconitate(3-) + H2O <-> Isocitrate  (cytosol)
   Genes: 537011_5_peg_1340 or 537011_5_peg_3681

3. Isocitrate Dehydrogenase (NADP)
   Isocitrate + NADP+ -> 2-Oxoglutarate + CO2 + NADPH  (cytosol)
   Genes: 537011_5_peg_1876 or 537011_5_peg_4629

4. Oxaloacetate synthase, reversible
   Citrate + CoA + H+ <-> Acetyl-CoA + H2O + Oxaloacetate  (cytosol)
   Genes: 537011_5_peg_1341 or 537011_5_peg_3682

5. Malate Dehydrogenase, EC 1.1.1.299, 1.1.1.37
   (S)-Malate + NAD+ <-> H+ + NADH + Oxaloacetate  (cytosol)
   Genes: 537011_5_peg_1770 or 537011_5_peg_4920

6. Phosphoenolpyruvate carboxykinase
   ATP-energy + Oxaloacetate <-> ADP + CO2 + Phosphoenolpyruvate  (cytosol)
   Genes: 537011_5_peg_1949 or 537011_5_peg_4288

7. Succinyl-CoA synthetase (ADP-forming), EC 6.2.1.5
   ATP-energy + CoA + Succinate <-> ADP + phosphate + Succinyl-CoA  (cytosol)

8. Fumarate reductase
   Fumarate + Menaquinol 8 -> Menaquinone 8 + Succinate  (cytosol)
   Genes: (537011_5_peg_4979 and 537011_5_peg_4980) or (537011_5_peg_904 and 537011_5_peg_905)

9. Succinate dehydrogenase (irreversible) (menaquinone8)
   Menaquinone 8 + Succinate -> Fumarate + Menaquinol 8  (cytosol)
   Genes: (537011_5_peg_4978 and 537011_5_peg_4979 and 537011_5_peg_4980) or (537011_5_peg_903 and 537011_5_peg_904 and 537011_5_peg_905)

10. Fumarate reductase, EC 1.3.99.1
   2-Demethylmenaquinol 8 + Fumarate -> 2-Demethylmenaquinone 8 + Succinate  (cytosol)
   Genes: (537011_5_peg_4979 and 537011_5_peg_4980) or (537011_5_peg_904 and 537011_5_peg_905)

11. Succinate dehydrogenase
   FAD + Succinate + H+ -> FADH2 + Fumarate  (cytosol)

12. Fumarase, EC 4.2.1.2
   Fumarate + H2O <-> (S)-Malate  (cytosol)
   Genes: 537011_5_peg_4102 or 537011_5_peg_576

Genes: 537011_5_peg_1876, 537011_5_peg_4629, 537011_5_peg_1340, 537011_5_peg_3681, 537011_5_peg_4979, 537011_5_peg_4980, 537011_5_peg_904, 537011_5_peg_905, 537011_5_peg_4102, 537011_5_peg_576, 537011_5_peg_1341, 537011_5_peg_3682, 537011_5_peg_1770, 537011_5_peg_4920, 537011_5_peg_1949, 537011_5_peg_4288, 537011_5_peg_4978, 537011_5_peg_903